# Microbial metabolism in diverse environments - Burkholderia ambifaria MC40-6 (part 3 of 3)
KEGG pathway bac01120
Organism: Burkholderia ambifaria MC40-6 (Prokaryotes > Bacteria > Betaproteobacteria > Burkholderia)
The steps and any description are KEGG's general ones. This genome's genes are matched to them by orthology.

[Further reactions]
  Pyridoxamine <=> Pyridoxal. Pyridoxamine + H2O + Oxygen <=> Pyridoxal + Ammonia + Hydrogen peroxide (R01710, EC 1.4.3.5). Catalysed by pyridoxamine 5'-phosphate oxidase: BamMC406_2487, BamMC406_3442.
  Pyridoxine <=> Pyridoxal. Pyridoxine + Oxygen <=> Pyridoxal + Hydrogen peroxide (R01711, EC 1.4.3.5). Catalysed by pyridoxamine 5'-phosphate oxidase: BamMC406_2487, BamMC406_3442.
  L-Homoserine <=> O-Phospho-L-homoserine. ATP + L-Homoserine <=> ADP + O-Phospho-L-homoserine (R01771, EC 2.7.1.39). Catalysed by homoserine kinase type II: BamMC406_3764.
  O-Phospho-L-homoserine <=> L-Threonine. O-Phospho-L-homoserine + H2O <=> L-Threonine + Orthophosphate (R01466, EC 4.2.3.1). Catalysed by threonine synthase: BamMC406_1763.
  L-Threonine <=> Glycine. L-Threonine <=> Glycine + Acetaldehyde (R00751, EC 4.1.2.48). Catalysed by threonine aldolase: BamMC406_5364.
  L-Homoserine <=> L-Aspartate 4-semialdehyde. L-Homoserine + NAD+ <=> L-Aspartate 4-semialdehyde + NADH + H+ (R01773, EC 1.1.1.3). Catalysed by homoserine dehydrogenase: BamMC406_1764, BamMC406_4844.
  L-Homoserine <=> L-Aspartate 4-semialdehyde. L-Homoserine + NADP+ <=> L-Aspartate 4-semialdehyde + NADPH + H+ (R01775, EC 1.1.1.3). Catalysed by homoserine dehydrogenase: BamMC406_1764, BamMC406_4844.
  L-Homoserine <=> O-Succinyl-L-homoserine. Succinyl-CoA + L-Homoserine <=> CoA + O-Succinyl-L-homoserine (R01777, EC 2.3.1.46). Catalysed by homoserine O-acetyltransferase/O-succinyltransferase: BamMC406_3037.
  L-Rhamnofuranose <=> L-Rhamnono-1,4-lactone. L-Rhamnofuranose + NAD+ <=> L-Rhamnono-1,4-lactone + NADH + H+ (R03942, EC 1.1.1.173). Catalysed by L-rhamnose 1-dehydrogenase: BamMC406_1208.
  L-Rhamnonate <=> 2-Dehydro-3-deoxy-L-rhamnonate. L-Rhamnonate <=> 2-Dehydro-3-deoxy-L-rhamnonate + H2O (R03774, EC 4.2.1.90). Catalysed by L-rhamnonate dehydratase: BamMC406_1207, BamMC406_6282.
  2-Dehydro-3-deoxy-L-rhamnonate <=> 2,4-Diketo-3-deoxy-L-fuconate. 2-Dehydro-3-deoxy-L-rhamnonate + NAD+ <=> 2,4-Diketo-3-deoxy-L-fuconate + NADH + H+ (R11339, EC 1.1.1.401). Catalysed by 2-dehydro-3-deoxy-L-rhamnonate dehydrogenase (NAD+): BamMC406_1205.
  2,4-Diketo-3-deoxy-L-fuconate <=> (S)-Lactate. 2,4-Diketo-3-deoxy-L-fuconate + H2O <=> (S)-Lactate + Pyruvate (R10691, EC 3.7.1.26). Catalysed by 2,4-didehydro-3-deoxy-L-rhamnonate hydrolase: BamMC406_4970, BamMC406_5283, BamMC406_5794.
  D-Mannonate <=> D-Fructuronate. D-Mannonate + NAD+ <=> D-Fructuronate + NADH + H+ (R02454, EC 1.1.1.57). Catalysed by fructuronate reductase: BamMC406_5134.
  (4R,7R)-4-Isopropenyl-7-methyl-2-oxo-oxepanone <=> (3R)-6-Hydroxy-3-isopropenyl-heptanoate. (4R,7R)-4-Isopropenyl-7-methyl-2-oxo-oxepanone + H2O <=> (3R)-6-Hydroxy-3-isopropenyl-heptanoate (R06390, EC 3.1.1.83). Catalysed by epsilon-lactone hydrolase: BamMC406_2664.
  epsilon-Caprolactone <=> 6-Hydroxyhexanoic acid. epsilon-Caprolactone + H2O <=> 6-Hydroxyhexanoic acid (R03751, EC 3.1.1.83). Catalysed by epsilon-lactone hydrolase: BamMC406_2664.
  4-Hydroxyphenylacetate <=> 3,4-Dihydroxyphenylacetate. 4-Hydroxyphenylacetate + Oxygen + NADH + H+ <=> 3,4-Dihydroxyphenylacetate + NAD+ + H2O (R02698, EC 1.14.14.9). Catalysed by flavin reductase (NADH): BamMC406_3515.
  N-Succinyl-LL-2,6-diaminoheptanedioate <=> LL-2,6-Diaminoheptanedioate. N-Succinyl-LL-2,6-diaminoheptanedioate + H2O <=> Succinate + LL-2,6-Diaminoheptanedioate (R02734, EC 3.5.1.18). Catalysed by succinyl-diaminopimelate desuccinylase: BamMC406_1933.
  LL-2,6-Diaminoheptanedioate <=> meso-2,6-Diaminoheptanedioate (R02735, EC 5.1.1.7). Catalysed by diaminopimelate epimerase: BamMC406_2994.
  meso-2,6-Diaminoheptanedioate <=> L-Lysine. meso-2,6-Diaminoheptanedioate <=> L-Lysine + CO2 (R00451, EC 4.1.1.20). Catalysed by diaminopimelate decarboxylase: BamMC406_4771.
  4-Hydroxy-3-methoxy-benzaldehyde <=> Vanillate. 4-Hydroxy-3-methoxy-benzaldehyde + NAD+ + H2O <=> Vanillate + NADH + H+ (R05699, EC 1.2.1.67). Catalysed by vanillin dehydrogenase: BamMC406_5464.
  Vanillate <=> 3,4-Dihydroxybenzoate. Vanillate + Oxygen + NADH + H+ <=> 3,4-Dihydroxybenzoate + NAD+ + H2O + Formaldehyde (R05274, EC 1.14.13.82). Catalysed by vanillate monooxygenase: BamMC406_5124; vanillate monooxygenase ferredoxin subunit: BamMC406_5125.
  L-Fuculose 1-phosphate <=> (S)-Lactaldehyde + Glycerone phosphate. L-Fuculose 1-phosphate <=> Glycerone phosphate + (S)-Lactaldehyde (R02262, EC 4.1.2.17). Catalysed by L-fuculose-phosphate aldolase: BamMC406_5443.
  2-Carboxy-2,5-dihydro-5-oxofuran-2-acetate <=> 3-Carboxy-cis,cis-muconate (R03307, EC 5.5.1.2). Catalysed by 3-carboxy-cis,cis-muconate cycloisomerase: BamMC406_3160.
  2-Carboxy-2,5-dihydro-5-oxofuran-2-acetate <=> 2-Oxo-2,3-dihydrofuran-5-acetate. 2-Carboxy-2,5-dihydro-5-oxofuran-2-acetate <=> 2-Oxo-2,3-dihydrofuran-5-acetate + CO2 (R03470, EC 4.1.1.44). Catalysed by 4-carboxymuconolactone decarboxylase: BamMC406_1753, BamMC406_3162, BamMC406_3566, BamMC406_3980.
  3-Hydroxy-3-(4-methylpent-3-en-1-yl)glutaryl-CoA <=> 7-Methyl-3-oxo-6-octenoyl-CoA. 3-Hydroxy-3-(4-methylpent-3-en-1-yl)glutaryl-CoA <=> 7-Methyl-3-oxo-6-octenoyl-CoA + Acetate (R08090, EC 4.1.3.4). Catalysed by hydroxymethylglutaryl-CoA lyase: BamMC406_1622, BamMC406_2870, BamMC406_5348, BamMC406_5984.
  7-Methyl-3-oxo-6-octenoyl-CoA <=> 5-Methylhex-4-enoyl-CoA + Acetyl-CoA. 7-Methyl-3-oxo-6-octenoyl-CoA + CoA <=> 5-Methylhex-4-enoyl-CoA + Acetyl-CoA (R08091, EC 2.3.1.16). Catalysed by acetyl-CoA acyltransferase: BamMC406_1822, BamMC406_2637.
  (2E)-5-Methylhexa-2,4-dienoyl-CoA <=> 3-Hydroxy-5-methylhex-4-enoyl-CoA. (2E)-5-Methylhexa-2,4-dienoyl-CoA + H2O <=> 3-Hydroxy-5-methylhex-4-enoyl-CoA (R08093, EC 4.2.1.17). Catalysed by enoyl-CoA hydratase: BamMC406_0474.
  5-Methyl-3-oxo-4-hexenoyl-CoA <=> 3-Methylcrotonyl-CoA. 5-Methyl-3-oxo-4-hexenoyl-CoA + CoA <=> 3-Methylcrotonyl-CoA + Acetyl-CoA (R08095, EC 2.3.1.16). Catalysed by acetyl-CoA acyltransferase: BamMC406_1822, BamMC406_2637.
  4-Hydroxyphenylglyoxylate <=> 4-Hydroxybenzaldehyde. 4-Hydroxyphenylglyoxylate <=> 4-Hydroxybenzaldehyde + CO2 (R02672, EC 4.1.1.7). Catalysed by benzoylformate decarboxylase: BamMC406_2502.
  2-Chloromaleylacetate <=> 2-Maleylacetate. 2-Chloromaleylacetate + NADH <=> 2-Maleylacetate + NAD+ + Cl- (R05355, EC 1.3.1.32). Catalysed by maleylacetate reductase: BamMC406_3377.
  2-Aminoethylphosphonate <=> Phosphonoacetaldehyde. 2-Aminoethylphosphonate + Pyruvate <=> Phosphonoacetaldehyde + L-Alanine (R04152, EC 2.6.1.37). Catalysed by 2-aminoethylphosphonate-pyruvate transaminase: BamMC406_4014, BamMC406_5190.
  O-Phospho-L-serine <=> 3-Phosphonooxypyruvate. O-Phospho-L-serine + 2-Oxoglutarate <=> 3-Phosphonooxypyruvate + L-Glutamate (R04173, EC 2.6.1.52). Catalysed by phosphoserine aminotransferase: BamMC406_0922.
  2,3,4,5-Tetrahydrodipicolinate <=> (2S,4S)-4-Hydroxy-2,3,4,5-tetrahydrodipicolinate. 2,3,4,5-Tetrahydrodipicolinate + NAD+ + H2O <=> (2S,4S)-4-Hydroxy-2,3,4,5-tetrahydrodipicolinate + NADH + H+ (R04198, EC 1.17.1.8). Catalysed by 4-hydroxy-tetrahydrodipicolinate reductase: BamMC406_0572.
  2,3,4,5-Tetrahydrodipicolinate <=> (2S,4S)-4-Hydroxy-2,3,4,5-tetrahydrodipicolinate. 2,3,4,5-Tetrahydrodipicolinate + NADP+ + H2O <=> (2S,4S)-4-Hydroxy-2,3,4,5-tetrahydrodipicolinate + NADPH + H+ (R04199, EC 1.17.1.8). Catalysed by 4-hydroxy-tetrahydrodipicolinate reductase: BamMC406_0572.
  3-Chloro-cis,cis-muconate <=> Protoanemonin. 3-Chloro-cis,cis-muconate <=> Protoanemonin + Hydrochloric acid + CO2 (R05390, EC 5.5.1.1). Catalysed by muconate cycloisomerase: BamMC406_3662, BamMC406_6302.
  Protoanemonin <=> cis-Acetylacrylate. Protoanemonin + H2O <=> cis-Acetylacrylate (R05510, EC 3.1.1.45). Catalysed by carboxymethylenebutenolidase: BamMC406_0203, BamMC406_3771, BamMC406_5750, BamMC406_6013.
  2-Bromomaleylacetate <=> 2-Maleylacetate. 2-Bromomaleylacetate + NADH + H+ <=> 2-Maleylacetate + NAD+ + Bromide (R07781, EC 1.3.1.32). Catalysed by maleylacetate reductase: BamMC406_3377.
  2,3,4,5-Tetrahydrodipicolinate <=> N-Succinyl-2-L-amino-6-oxoheptanedioate. Succinyl-CoA + 2,3,4,5-Tetrahydrodipicolinate + H2O <=> CoA + N-Succinyl-2-L-amino-6-oxoheptanedioate (R04365, EC 2.3.1.117). Catalysed by 2,3,4,5-tetrahydropyridine-2,6-dicarboxylate N-succinyltransferase: BamMC406_1931.
  N-Succinyl-LL-2,6-diaminoheptanedioate <=> N-Succinyl-2-L-amino-6-oxoheptanedioate. N-Succinyl-LL-2,6-diaminoheptanedioate + 2-Oxoglutarate <=> N-Succinyl-2-L-amino-6-oxoheptanedioate + L-Glutamate (R04475, EC 2.6.1.17). Catalysed by acetylornithine/N-succinyldiaminopimelate aminotransferase: BamMC406_2409; N-succinyldiaminopimelate aminotransferase: BamMC406_1930.
  cis-4-Carboxymethylenebut-2-en-4-olide <=> 2-Maleylacetate. cis-4-Carboxymethylenebut-2-en-4-olide + H2O <=> 2-Maleylacetate (R03893, EC 3.1.1.45). Catalysed by carboxymethylenebutenolidase: BamMC406_0203, BamMC406_3771, BamMC406_5750, BamMC406_6013.
  Ethanol <=> Acetaldehyde. Ethanol + 2 Ferricytochrome c <=> 2 Ferrocytochrome c + Acetaldehyde + 2 H+ (R05198, EC 1.1.2.8). Catalysed by alcohol dehydrogenase (cytochrome c): BamMC406_5895.
  2-Chloroethanol <=> Chloroacetaldehyde. 2-Chloroethanol + 2 Ferricytochrome c <=> Chloroacetaldehyde + 2 Ferrocytochrome c + 2 H+ (R05285, EC 1.1.2.8). Catalysed by alcohol dehydrogenase (cytochrome c): BamMC406_5895.
  Chloroacetaldehyde <=> Chloroacetic acid. Chloroacetaldehyde + NAD+ + H2O <=> Chloroacetic acid + NADH + H+ (R05286, EC 1.2.1.3). Catalysed by aldehyde dehydrogenase (NAD+): BamMC406_1677, BamMC406_2328, BamMC406_3376, BamMC406_4653, BamMC406_5628, BamMC406_5858, BamMC406_6066.
  Chloroacetic acid <=> Glycolate. Chloroacetic acid + H2O <=> Glycolate + Hydrochloric acid (R05287, EC 3.8.1.2, 3.8.1.3). Catalysed by 2-haloacid dehalogenase: BamMC406_0446, BamMC406_1953, BamMC406_3953, BamMC406_6055, BamMC406_6135; haloacetate dehalogenase: BamMC406_1083, BamMC406_2875.
  4-Methylmuconolactone <=> 3-Methyl-cis,cis-hexadienedioate (R05300, EC 5.5.1.1). Catalysed by muconate cycloisomerase: BamMC406_3662, BamMC406_6302.
  trans-3-Chloro-2-propene-1-ol <=> trans-3-Chloroallyl aldehyde. trans-3-Chloro-2-propene-1-ol + NAD+ <=> trans-3-Chloroallyl aldehyde + NADH + H+ (R05233, EC 1.1.1.1). Catalysed by alcohol dehydrogenase: BamMC406_1680, BamMC406_6148; S-(hydroxymethyl)glutathione dehydrogenase / alcohol dehydrogenase: BamMC406_6016; alcohol dehydrogenase, propanol-preferring: BamMC406_4279, BamMC406_4330.
  trans-3-Chloroallyl aldehyde <=> trans-3-Chloroacrylic acid. trans-3-Chloroallyl aldehyde + H2O <=> trans-3-Chloroacrylic acid + 2 H+ (R05237, EC 1.2.1.3). Catalysed by aldehyde dehydrogenase (NAD+): BamMC406_1677, BamMC406_2328, BamMC406_3376, BamMC406_4653, BamMC406_5628, BamMC406_5858, BamMC406_6066.
  cis-3-Chloro-2-propene-1-ol <=> cis-3-Chloroallyl aldehyde. cis-3-Chloro-2-propene-1-ol + NAD+ <=> cis-3-Chloroallyl aldehyde + NADH + H+ (R05234, EC 1.1.1.1). Catalysed by alcohol dehydrogenase: BamMC406_1680, BamMC406_6148; S-(hydroxymethyl)glutathione dehydrogenase / alcohol dehydrogenase: BamMC406_6016; alcohol dehydrogenase, propanol-preferring: BamMC406_4279, BamMC406_4330.
  cis-3-Chloroallyl aldehyde <=> cis-3-Chloroacrylic acid. cis-3-Chloroallyl aldehyde + H2O <=> cis-3-Chloroacrylic acid + 2 H+ (R05238, EC 1.2.1.3). Catalysed by aldehyde dehydrogenase (NAD+): BamMC406_1677, BamMC406_2328, BamMC406_3376, BamMC406_4653, BamMC406_5628, BamMC406_5858, BamMC406_6066.
  Phenylacetaldehyde <=> Phenylacetic acid. Phenylacetaldehyde + NAD+ + H2O <=> Phenylacetic acid + NADH + H+ (R02536, EC 1.2.1.39). Catalysed by phenylacetaldehyde dehydrogenase: BamMC406_3139, BamMC406_4688.
  Benzoylacetyl-CoA <=> Benzoyl-CoA. Benzoylacetyl-CoA + CoA <=> Benzoyl-CoA + Acetyl-CoA (R05506, EC 2.3.1.16). Catalysed by acetyl-CoA acyltransferase: BamMC406_1822, BamMC406_2637.
  3-(3-Hydroxyphenyl)propanoic acid <=> 3-(2,3-Dihydroxyphenyl)propanoate. 3-(3-Hydroxyphenyl)propanoic acid + Oxygen + NADH + H+ <=> 3-(2,3-Dihydroxyphenyl)propanoate + H2O + NAD+ (R06786, EC 1.14.13.127). Catalysed by 3-(3-hydroxy-phenyl)propionate hydroxylase: BamMC406_0715, BamMC406_0887.
  Phenylpropanoate <=> cis-3-(Carboxy-ethyl)-3,5-cyclo-hexadiene-1,2-diol. Phenylpropanoate + Oxygen + NADH + H+ <=> cis-3-(Carboxy-ethyl)-3,5-cyclo-hexadiene-1,2-diol + NAD+ (R06782, EC 1.14.12.19). Catalysed by 3-phenylpropionate/trans-cinnamate dioxygenase ferredoxin reductase component: BamMC406_4558; 3-phenylpropionate/trans-cinnamate dioxygenase ferredoxin component: BamMC406_4570.
  4-Chlorocatechol <=> 3-Chloro-cis,cis-muconate. 4-Chlorocatechol + Oxygen <=> 3-Chloro-cis,cis-muconate (R04258, EC 1.13.11.1). Catalysed by catechol 1,2-dioxygenase: BamMC406_3661, BamMC406_6300.
  cis-2-Chloro-4-carboxymethylenebut-2-en-1,4-olide <=> 2-Chloromaleylacetate. cis-2-Chloro-4-carboxymethylenebut-2-en-1,4-olide + H2O <=> 2-Chloromaleylacetate (R05511, EC 3.1.1.45). Catalysed by carboxymethylenebutenolidase: BamMC406_0203, BamMC406_3771, BamMC406_5750, BamMC406_6013.
  trans-4-Carboxymethylenebut-2-en-4-olide <=> 2-Maleylacetate. trans-4-Carboxymethylenebut-2-en-4-olide + H2O <=> 2-Maleylacetate (R06838, EC 3.1.1.45). Catalysed by carboxymethylenebutenolidase: BamMC406_0203, BamMC406_3771, BamMC406_5750, BamMC406_6013.
  D-Mannonate <=> 2-Dehydro-3-deoxy-D-gluconate. D-Mannonate <=> 2-Dehydro-3-deoxy-D-gluconate + H2O (R05606, EC 4.2.1.8). Catalysed by mannonate dehydratase: BamMC406_5132.
  Ferulate <=> Feruloyl-CoA. Ferulate + CoA + ATP <=> Feruloyl-CoA + Products of ATP breakdown (R05744, EC 6.2.1.34). Catalysed by trans-feruloyl-CoA synthase: BamMC406_0116, BamMC406_5463.
  N-Cyclohexylformamide <=> Cyclohexyl isocyanide. N-Cyclohexylformamide <=> Cyclohexyl isocyanide + H2O (R05771, EC 4.2.1.103). Catalysed by cyclohexyl-isocyanide hydratase: BamMC406_2579.
  (4S,7R)-4-Isopropenyl-7-methyl-2-oxo-oxepanone <=> (3S)-6-Hydroxy-3-isopropenyl-heptanoate. (4S,7R)-4-Isopropenyl-7-methyl-2-oxo-oxepanone + H2O <=> (3S)-6-Hydroxy-3-isopropenyl-heptanoate (R06392, EC 3.1.1.83). Catalysed by epsilon-lactone hydrolase: BamMC406_2664.
  Limonene-1,2-epoxide <=> Limonene-1,2-diol. Limonene-1,2-epoxide + H2O <=> Limonene-1,2-diol (R05784, EC 3.3.2.8). Catalysed by limonene-1,2-epoxide hydrolase: BamMC406_5692.
  2,5-Dichloro-carboxymethylenebut-2-en-4-olide <=> 2,5-Dichloro-4-oxohex-2-enedioate. 2,5-Dichloro-carboxymethylenebut-2-en-4-olide + H2O <=> 2,5-Dichloro-4-oxohex-2-enedioate (R06835, EC 3.1.1.45). Catalysed by carboxymethylenebutenolidase: BamMC406_0203, BamMC406_3771, BamMC406_5750, BamMC406_6013.
  2,5-Dichloro-4-oxohex-2-enedioate <=> 2-Chloro-3-oxoadipate. 2,5-Dichloro-4-oxohex-2-enedioate + 2 NADH + 2 H+ <=> 2-Chloro-3-oxoadipate + Hydrochloric acid + 2 NAD+ (R06848, EC 1.3.1.32). Catalysed by maleylacetate reductase: BamMC406_3377.
  4-Hydroxyphenacyl alcohol <=> 4-Hydroxybenzoate. 4-Hydroxyphenacyl alcohol + Oxygen <=> 4-Hydroxybenzoate + Formate (R01305, EC 1.13.11.41). Catalysed by 2,4'-dihydroxyacetophenone dioxygenase: BamMC406_3144, BamMC406_4201.
  1-Hydroxymethylnaphthalene <=> 1-Naphthaldehyde. 1-Hydroxymethylnaphthalene + NAD+ <=> 1-Naphthaldehyde + NADH + H+ (R06917, EC 1.1.1.1). Catalysed by alcohol dehydrogenase: BamMC406_1680, BamMC406_6148; S-(hydroxymethyl)glutathione dehydrogenase / alcohol dehydrogenase: BamMC406_6016; alcohol dehydrogenase, propanol-preferring: BamMC406_4279, BamMC406_4330.
  (2-Naphthyl)methanol <=> 2-Naphthaldehyde. (2-Naphthyl)methanol + NAD+ <=> 2-Naphthaldehyde + NADH + H+ (R06927, EC 1.1.1.1). Catalysed by alcohol dehydrogenase: BamMC406_1680, BamMC406_6148; S-(hydroxymethyl)glutathione dehydrogenase / alcohol dehydrogenase: BamMC406_6016; alcohol dehydrogenase, propanol-preferring: BamMC406_4279, BamMC406_4330.
  Phenylacetonitrile <=> 2-Phenylacetamide. Phenylacetonitrile + H2O <=> 2-Phenylacetamide (R07854, EC 4.2.1.84). Catalysed by nitrile hydratase subunit alpha: BamMC406_6258; nitrile hydratase subunit beta: BamMC406_6257.
  2-Phenylacetamide <=> Phenylacetic acid. 2-Phenylacetamide + H2O <=> Phenylacetic acid + Ammonia (R02540, EC 3.5.1.4). Catalysed by amidase: BamMC406_0202, BamMC406_2583, BamMC406_3449, BamMC406_3518, BamMC406_4547, BamMC406_6117, BamMC406_6261.
  Phenylacetonitrile <=> Phenylacetic acid. Phenylacetonitrile + 2 H2O <=> Phenylacetic acid + Ammonia (R07855, EC 3.5.5.1). Catalysed by nitrilase: BamMC406_0620.
  alpha-Oxo-benzeneacetic acid <=> Benzaldehyde. alpha-Oxo-benzeneacetic acid <=> Benzaldehyde + CO2 (R01764, EC 4.1.1.7). Catalysed by benzoylformate decarboxylase: BamMC406_2502.
  Bromoxynil <=> 3,5-Dibromo-4-hydroxybenzamide. Bromoxynil + H2O <=> 3,5-Dibromo-4-hydroxybenzamide (R07780, EC 4.2.1.84). Catalysed by nitrile hydratase subunit alpha: BamMC406_6258; nitrile hydratase subunit beta: BamMC406_6257.
  Thiobenzamide <=> Thiobenzamide S-oxide. Thiobenzamide + Oxygen + NADPH + H+ <=> Thiobenzamide S-oxide + NADP+ + H2O (R07836, EC 1.14.13.-). Catalysed by monooxygenase: BamMC406_3568.
  Thiobenzamide S-oxide <=> Thiobenzamide S,S-dioxide. Thiobenzamide S-oxide + NADPH + H+ + Oxygen <=> Thiobenzamide S,S-dioxide + NADP+ + H2O (R07837, EC 1.14.13.-). Catalysed by monooxygenase: BamMC406_3568.
  Benzonitrile <=> Benzoate. Benzonitrile + 2 H2O <=> Benzoate + Ammonia (R05591, EC 3.5.5.1). Catalysed by nitrilase: BamMC406_0620.
  Benzonitrile <=> Benzamide. Benzonitrile + H2O <=> Benzamide (R05596, EC 4.2.1.84). Catalysed by nitrile hydratase subunit alpha: BamMC406_6258; nitrile hydratase subunit beta: BamMC406_6257.
  Benzamide <=> Benzoate. Benzamide + H2O <=> Benzoate + Ammonia (R05590, EC 3.5.1.4). Catalysed by amidase: BamMC406_0202, BamMC406_2583, BamMC406_3449, BamMC406_3518, BamMC406_4547, BamMC406_6117, BamMC406_6261.
  Trinitrotoluene <=> 4-Hydroxylamino-2,6-dinitrotoluene. Trinitrotoluene + 2 NADPH + 2 H+ <=> 4-Hydroxylamino-2,6-dinitrotoluene + 2 NADP+ + H2O (R08014, EC 1.-.-.-). Catalysed by N-ethylmaleimide reductase: BamMC406_3425, BamMC406_5271, BamMC406_5299, BamMC406_5606.
  Trinitrotoluene <=> 4-Hydroxylamino-2,6-dinitrotoluene. Trinitrotoluene + 2 NADH + 2 H+ <=> 4-Hydroxylamino-2,6-dinitrotoluene + 2 NAD+ + H2O (R08017, EC 1.-.-.-). Catalysed by N-ethylmaleimide reductase: BamMC406_3425, BamMC406_5271, BamMC406_5299, BamMC406_5606.
  Trinitrotoluene <=> 2-Hydroxylamino-4,6-dinitrotoluene. Trinitrotoluene + 2 NADH + 2 H+ <=> 2-Hydroxylamino-4,6-dinitrotoluene + 2 NAD+ + H2O (R08042, EC 1.-.-.-). Catalysed by N-ethylmaleimide reductase: BamMC406_3425, BamMC406_5271, BamMC406_5299, BamMC406_5606.
  2-Fluorobenzoate <=> 2-Fluorocyclohexadiene-cis,cis-1,2-diol-1-carboxylate. 2-Fluorobenzoate + NADH + H+ + Oxygen <=> 2-Fluorocyclohexadiene-cis,cis-1,2-diol-1-carboxylate + NAD+ (R08100, EC 1.14.12.10). Catalysed by benzoate/toluate 1,2-dioxygenase subunit alpha: BamMC406_6299; benzoate/toluate 1,2-dioxygenase subunit beta: BamMC406_6298; benzoate/toluate 1,2-dioxygenase reductase component: BamMC406_6297.
  2-Fluorobenzoate <=> 6-Fluorocyclohexadiene-cis,cis-1,2-diol-1-carboxylate. 2-Fluorobenzoate + NADH + H+ + Oxygen <=> 6-Fluorocyclohexadiene-cis,cis-1,2-diol-1-carboxylate + NAD+ (R08101, EC 1.14.12.10). Catalysed by benzoate/toluate 1,2-dioxygenase subunit alpha: BamMC406_6299; benzoate/toluate 1,2-dioxygenase subunit beta: BamMC406_6298; benzoate/toluate 1,2-dioxygenase reductase component: BamMC406_6297.
  3-Fluorocatechol <=> 2-Fluoro-cis,cis-muconate. 3-Fluorocatechol + Oxygen <=> 2-Fluoro-cis,cis-muconate (R08114, EC 1.13.11.1). Catalysed by catechol 1,2-dioxygenase: BamMC406_3661, BamMC406_6300.
  5-Fluoromuconolactone <=> 2-Maleylacetate. 5-Fluoromuconolactone + H2O <=> 2-Maleylacetate + Hydrofluoric acid (R08120, EC 3.1.1.45). Catalysed by carboxymethylenebutenolidase: BamMC406_0203, BamMC406_3771, BamMC406_5750, BamMC406_6013.
  4-Fluorocatechol <=> 3-Fluoro-cis,cis-muconate. 4-Fluorocatechol + Oxygen <=> 3-Fluoro-cis,cis-muconate (R08115, EC 1.13.11.1). Catalysed by catechol 1,2-dioxygenase: BamMC406_3661, BamMC406_6300.
  3-Fluoro-cis,cis-muconate <=> 4-Fluoromuconolactone (R08116, EC 5.5.1.1). Catalysed by muconate cycloisomerase: BamMC406_3662, BamMC406_6302.
  4-Fluoromuconolactone <=> 2-Maleylacetate. 4-Fluoromuconolactone + H2O <=> 2-Maleylacetate + Hydrofluoric acid (R08121, EC 3.1.1.45). Catalysed by carboxymethylenebutenolidase: BamMC406_0203, BamMC406_3771, BamMC406_5750, BamMC406_6013.
  3-Fluorobenzoate <=> 3-Fluorocyclohexadiene-cis,cis-1,2-diol-1-carboxylate. 3-Fluorobenzoate + NADH + Oxygen + H+ <=> 3-Fluorocyclohexadiene-cis,cis-1,2-diol-1-carboxylate + NAD+ (R08108, EC 1.14.12.10). Catalysed by benzoate/toluate 1,2-dioxygenase subunit alpha: BamMC406_6299; benzoate/toluate 1,2-dioxygenase subunit beta: BamMC406_6298; benzoate/toluate 1,2-dioxygenase reductase component: BamMC406_6297.
  3-Fluorocyclohexadiene-cis,cis-1,2-diol-1-carboxylate <=> 3-Fluorocatechol. 3-Fluorocyclohexadiene-cis,cis-1,2-diol-1-carboxylate + NAD+ <=> 3-Fluorocatechol + NADH + CO2 + H+ (R08111, EC 1.3.1.25). Catalysed by dihydroxycyclohexadiene carboxylate dehydrogenase: BamMC406_6296.
  3-Fluorobenzoate <=> 5-Fluorocyclohexadiene-cis,cis-1,2-diol-1-carboxylate. 3-Fluorobenzoate + NADH + H+ + Oxygen <=> 5-Fluorocyclohexadiene-cis,cis-1,2-diol-1-carboxylate + NAD+ (R08109, EC 1.14.12.10). Catalysed by benzoate/toluate 1,2-dioxygenase subunit alpha: BamMC406_6299; benzoate/toluate 1,2-dioxygenase subunit beta: BamMC406_6298; benzoate/toluate 1,2-dioxygenase reductase component: BamMC406_6297.
  5-Fluorocyclohexadiene-cis,cis-1,2-diol-1-carboxylate <=> 4-Fluorocatechol. 5-Fluorocyclohexadiene-cis,cis-1,2-diol-1-carboxylate + NAD+ <=> 4-Fluorocatechol + NADH + CO2 + H+ (R08112, EC 1.3.1.25). Catalysed by dihydroxycyclohexadiene carboxylate dehydrogenase: BamMC406_6296.
  4-Fluorobenzoate <=> 4-Fluorocyclohexadiene-cis,cis-1,2-diol-1-carboxylate. 4-Fluorobenzoate + NADH + H+ + Oxygen <=> 4-Fluorocyclohexadiene-cis,cis-1,2-diol-1-carboxylate + NAD+ (R08110, EC 1.14.12.10). Catalysed by benzoate/toluate 1,2-dioxygenase subunit alpha: BamMC406_6299; benzoate/toluate 1,2-dioxygenase subunit beta: BamMC406_6298; benzoate/toluate 1,2-dioxygenase reductase component: BamMC406_6297.
  4-Fluorocyclohexadiene-cis,cis-1,2-diol-1-carboxylate <=> 4-Fluorocatechol. 4-Fluorocyclohexadiene-cis,cis-1,2-diol-1-carboxylate + NAD+ <=> 4-Fluorocatechol + NADH + CO2 + H+ (R08113, EC 1.3.1.25). Catalysed by dihydroxycyclohexadiene carboxylate dehydrogenase: BamMC406_6296.
  L-Fucose <=> L-Fucono-1,5-lactone. L-Fucose + NAD+ <=> L-Fucono-1,5-lactone + NADH + H+ (R08926, EC 1.1.1.122). Catalysed by D-threo-aldose 1-dehydrogenase: BamMC406_1251, BamMC406_5300.
  L-Fucono-1,5-lactone <=> L-Fuconate. L-Fucono-1,5-lactone + H2O <=> L-Fuconate (R10689, EC 3.1.1.120). Catalysed by L-fucono-1,5-lactonase: BamMC406_1250, BamMC406_4964.
  L-Fuconate <=> 2-Dehydro-3-deoxy-L-fuconate. L-Fuconate <=> 2-Dehydro-3-deoxy-L-fuconate + H2O (R03688, EC 4.2.1.68). Catalysed by L-fuconate dehydratase: BamMC406_4969.
  2-Dehydro-3-deoxy-L-fuconate <=> 2,4-Diketo-3-deoxy-L-fuconate. 2-Dehydro-3-deoxy-L-fuconate + NAD+ <=> 2,4-Diketo-3-deoxy-L-fuconate + NADH + H+ (R10690, EC 1.1.1.434). Catalysed by 2-dehydro-3-deoxy-L-fuconate 4-dehydrogenase: BamMC406_4971.
  Tetrachlorocatechol <=> Tetrachloro-cis,cis-muconate. Tetrachlorocatechol + Oxygen <=> Tetrachloro-cis,cis-muconate (R09134, EC 1.13.11.1). Catalysed by catechol 1,2-dioxygenase: BamMC406_3661, BamMC406_6300.
  2,3,5-Trichlorodienelactone <=> 2,3,5-Trichloromaleylacetate. 2,3,5-Trichlorodienelactone + H2O <=> 2,3,5-Trichloromaleylacetate (R09136, EC 3.1.1.45). Catalysed by carboxymethylenebutenolidase: BamMC406_0203, BamMC406_3771, BamMC406_5750, BamMC406_6013.
  2,3,5-Trichloromaleylacetate <=> 2,4-Dichloro-3-oxoadipate. 2,3,5-Trichloromaleylacetate + 2 NADH + 2 H+ <=> 2,4-Dichloro-3-oxoadipate + 2 NAD+ + Hydrochloric acid (R09137, EC 1.3.1.32). Catalysed by maleylacetate reductase: BamMC406_3377.
  2,3,5-Trichloromaleylacetate <=> 2,4-Dichloro-3-oxoadipate. 2,3,5-Trichloromaleylacetate + 2 NADPH + 2 H+ <=> 2,4-Dichloro-3-oxoadipate + 2 NADP+ + Hydrochloric acid (R09138, EC 1.3.1.32). Catalysed by maleylacetate reductase: BamMC406_3377.
  3-Chloro-2-methyldienelactone <=> 3-Chloro-2-methylmaleylacetate. 3-Chloro-2-methyldienelactone + H2O <=> 3-Chloro-2-methylmaleylacetate (R09220, EC 3.1.1.45). Catalysed by carboxymethylenebutenolidase: BamMC406_0203, BamMC406_3771, BamMC406_5750, BamMC406_6013.
  2-Chloro-5-methyl-cis-dienelactone <=> 2-Chloro-5-methylmaleylacetate. 2-Chloro-5-methyl-cis-dienelactone + H2O <=> 2-Chloro-5-methylmaleylacetate (R09222, EC 3.1.1.45). Catalysed by carboxymethylenebutenolidase: BamMC406_0203, BamMC406_3771, BamMC406_5750, BamMC406_6013.
  2-Chloro-5-methylmaleylacetate <=> 5-Methylmaleylacetate. 2-Chloro-5-methylmaleylacetate + NADH + H+ <=> 5-Methylmaleylacetate + NAD+ + Hydrochloric acid (R09223, EC 1.3.1.32). Catalysed by maleylacetate reductase: BamMC406_3377.
  5-Methylmaleylacetate <=> 2-Methyl-3-oxoadipate. 5-Methylmaleylacetate + NADH + H+ <=> 2-Methyl-3-oxoadipate + NAD+ (R09224, EC 1.3.1.32). Catalysed by maleylacetate reductase: BamMC406_3377.
  1,2,3-Trihydroxybenzene <=> Phloroglucinol (R04297, EC 5.4.4.9). Catalysed by pyrogallol-phloroglucinol isomerase large subunit: BamMC406_5286; pyrogallol-phloroglucinol isomerase small subunit: BamMC406_5287.
  5,5'-Dehydrodivanillate <=> 2,2',3-Trihydroxy-3'-methoxy-5,5'-dicarboxybiphenyl. 5,5'-Dehydrodivanillate + Oxygen + NADPH + H+ <=> 2,2',3-Trihydroxy-3'-methoxy-5,5'-dicarboxybiphenyl + NADP+ + H2O + Formaldehyde (R09275). Catalysed by 5,5'-dehydrodivanillate O-demethylase oxygenase subunit: BamMC406_5678.
  (4S)-Limonene-1,2-epoxide <=> (1R,2R,4S)-Limonene-1,2-diol. (4S)-Limonene-1,2-epoxide + H2O <=> (1R,2R,4S)-Limonene-1,2-diol (R09387, EC 3.3.2.8). Catalysed by limonene-1,2-epoxide hydrolase: BamMC406_5692.
  Ethanol <=> Acetaldehyde. Ethanol + Ubiquinone <=> Acetaldehyde + Ubiquinol (R09479, EC 1.1.5.5). Catalysed by alcohol dehydrogenase (quinone), cytochrome c subunit: BamMC406_4121, BamMC406_4297, BamMC406_6289.
  1D-chiro-Inositol <=> 1-Keto-D-chiro-inositol. 1D-chiro-Inositol + NAD+ <=> 1-Keto-D-chiro-inositol + NADH + H+ (R09951, EC 1.1.1.369). Catalysed by myo-inositol 2-dehydrogenase / D-chiro-inositol 1-dehydrogenase: BamMC406_1347.
  5-Androstene-3,17-dione <=> Androstenedione (R09955, EC 5.3.3.1). Catalysed by steroid Delta-isomerase: BamMC406_5430.
  Methanesulfonic acid <=> Sulfite. Methanesulfonic acid + Reduced FMN + Oxygen <=> FMN + Sulfite + H2O + Formaldehyde (R10206, EC 1.14.14.34, 1.14.14.5). Catalysed by FMN reductase: BamMC406_5096, BamMC406_5804; alkanesulfonate monooxygenase: BamMC406_1484, BamMC406_4153, BamMC406_4325.
  L-Rhamnose <=> L-Rhamnono-1,4-lactone. L-Rhamnose + NADP+ <=> L-Rhamnono-1,4-lactone + NADPH + H+ (R10788, EC 1.1.1.377, 1.1.1.378). Catalysed by L-rhamnose 1-dehydrogenase: BamMC406_1208.
  L-Rhamnose <=> L-Rhamnono-1,4-lactone. L-Rhamnose + NAD+ <=> L-Rhamnono-1,4-lactone + NADH + H+ (R10995, EC 1.1.1.378). Catalysed by L-rhamnose 1-dehydrogenase: BamMC406_1208.
  beta-L-Fucopyranose <=> L-Fucono-1,5-lactone. beta-L-Fucopyranose + NADP+ <=> L-Fucono-1,5-lactone + NADPH + H+ (R13105, EC 1.1.1.435). Catalysed by L-fucose dehydrogenase: BamMC406_4968.
  3,24-Dioxocholest-4-en-26-oyl-CoA <=> 3-Oxochol-4-en-24-oyl-CoA. 3,24-Dioxocholest-4-en-26-oyl-CoA + CoA <=> 3-Oxochol-4-en-24-oyl-CoA + Propanoyl-CoA (R13467, EC 2.3.1.16). Catalysed by acetyl-CoA acyltransferase: BamMC406_1822, BamMC406_2637.
  3,22-Dioxochol-4-en-24-oyl-CoA <=> 3-Oxopregnene-20-carboxyl-CoA. 3,22-Dioxochol-4-en-24-oyl-CoA + CoA <=> 3-Oxopregnene-20-carboxyl-CoA + Acetyl-CoA (R13471, EC 2.3.1.16). Catalysed by acetyl-CoA acyltransferase: BamMC406_1822, BamMC406_2637.
  3-[(3aS,4S,5R,7aS)-5-Hydroxy-7a-methyl-1-oxooctahydro-1H-inden-4-yl]-3-oxopropanoyl-CoA <=> (3aS,4S,5R,7aS)-5-Hydroxy-7a-methyl-1-oxooctahydro-1H-indene-4-carboxyl-CoA + Acetyl-CoA. 3-[(3aS,4S,5R,7aS)-5-Hydroxy-7a-methyl-1-oxooctahydro-1H-inden-4-yl]-3-oxopropanoyl-CoA + CoA <=> (3aS,4S,5R,7aS)-5-Hydroxy-7a-methyl-1-oxooctahydro-1H-indene-4-carboxyl-CoA + Acetyl-CoA (R13479, EC 2.3.1.16). Catalysed by acetyl-CoA acyltransferase: BamMC406_1822, BamMC406_2637.
  9-Carboxy-6-methyl-3,7-dioxononanoyl-CoA <=> 7-Carboxy-4-methyl-5-oxoheptanoyl-CoA. 9-Carboxy-6-methyl-3,7-dioxononanoyl-CoA + CoA <=> 7-Carboxy-4-methyl-5-oxoheptanoyl-CoA + Acetyl-CoA (R13483, EC 2.3.1.16). Catalysed by acetyl-CoA acyltransferase: BamMC406_1822, BamMC406_2637.

[Other genes on the map]
  BamMC406_5384: alpha-methylacyl-CoA racemase [K01796; EC 5.1.99.4]
  BamMC406_5200: RbsD or FucU transport [K02431; EC 5.1.3.29]
  BamMC406_2031: ferredoxin, 2Fe-2S type, ISC system [K04755]
  BamMC406_5805: Luciferase-like monooxygenase [K17228; EC 1.14.14.35]
  BamMC406_5465: Enoyl-CoA hydratase/isomerase [K18383; EC 4.1.2.61]

[Modules complete in this genome]
  Pentose phosphate pathway (Pentose phosphate cycle) (M00004)
  Pentose phosphate pathway, oxidative phase, glucose-6P => ribulose-5P (M00006)
  Pentose phosphate pathway, non-oxidative phase, fructose-6P => ribose-5P (M00007)
  Entner-Doudoroff pathway, glucose-6P => glyceraldehyde-3P + pyruvate (M00008)
  Homoprotocatechuate degradation, homoprotocatechuate => 2-oxohept-3-enedioate (M00533)
  Dissimilatory nitrate reduction, nitrate => ammonia (M00530)
  Benzoate degradation, benzoate => catechol / methylbenzoate => methylcatechol (M00551)
  Anthranilate degradation, anthranilate => catechol (M00637)
  Catechol ortho-cleavage, catechol => 3-oxoadipate (M00568)
  Phosphate acetyltransferase-acetate kinase pathway, acetyl-CoA => acetate (M00579)
  CAM (Crassulacean acid metabolism), dark (M00168)
  Ectoine degradation, ectoine => aspartate (M00919)
  Methylcitrate cycle (M00982)

[Related pathways]
  Glycolysis / Gluconeogenesis; Citrate cycle (TCA cycle); Pentose phosphate pathway; Fructose and mannose metabolism; Ascorbate and aldarate metabolism; Purine metabolism; Glycine, serine and threonine metabolism; Lysine biosynthesis; Lysine degradation; Tyrosine metabolism; Phenylalanine metabolism; Chlorocyclohexane and chlorobenzene degradation; Benzoate degradation; Fluorobenzoate degradation; Phosphonate and phosphinate metabolism; Inositol phosphate metabolism; Pyruvate metabolism; Xylene degradation; Toluene degradation; Chloroalkane and chloroalkene degradation; Naphthalene degradation; Aminobenzoate degradation; Glyoxylate and dicarboxylate metabolism; Nitrotoluene degradation; Styrene degradation; Methane metabolism; Carbon fixation by Calvin cycle; Other carbon fixation pathways; Vitamin B6 metabolism; Nicotinate and nicotinamide metabolism; Limonene degradation; Pinene, camphor and geraniol degradation; Nitrogen metabolism; Sulfur metabolism; Caprolactam degradation
